One subsystem of AGORA2 Enterobacter hormaechei YT3, a genome-scale metabolic model of Enterobacter hormaechei YT3, version 2.01: 191 reactions and 26 genes (part 2 of 2).

- CDP-1,2-dianteisoheptadecanoylglycerol (14-methyl-hexadecanoyl, anteiso-C17) + Glycerol 3-phosphate → CMP + proton + Phosphatidylglycerophosphate (14-methyl-hexadecanoyl, anteiso-C17) in the cytosol. anteisoheptadecanoyl-CDPdiacylglycerolsn-glycerol-3-phosphate 3-phosphatidyltransferase (EC 2.7.8.5), encoded by g.31510.CDS.1639. MetaNetX MNXR28717.
- Water + Phosphatidylglycerophosphate (14-methyl-hexadecanoyl, anteiso-C17) → Phosphatidylglycerol (14-methyl-hexadecanoyl, anteiso-C17) + hydrogenphosphate in the cytosol. anteisoheptadecanoyl-Phosphatidylglycerophosphate phosphohydrolase (EC 3.1.3.27), encoded by g.31510.CDS.2186. MetaNetX MNXR28723.
- CDP-1,2-dianteisoheptadecanoylglycerol (14-methyl-hexadecanoyl, anteiso-C17) + L-serine → CMP + proton + Phosphatidylserine (14-methyl-hexadecanoyl, anteiso-C17) in the cytosol. anteisoheptadecanoyl-CDPdiacylglycerol-serine O-phosphatidyltransferase (EC 2.7.8.8), encoded by g.31510.CDS.3940. MetaNetX MNXR28684.
- proton + Phosphatidylserine (14-methyl-hexadecanoyl, anteiso-C17) → Carbon dioxide + Phosphatidylethanolamine (14-methyl-hexadecanoyl, anteiso-C17) in the cytosol. anteisoheptadecanoyl-phosphatidylserine decarboxylase (EC 4.1.1.65), encoded by g.31510.CDS.769. MetaNetX MNXR28690.
- Glycerol 3-phosphate + proton + fa1coa,Iso-C14:0 CoA Isotetradecanoyl-CoA → 1-isotetradecanoyl-sn-glycerol 3-phosphate (12-methyl-tridecanoyl, iso-C14) + Coenzyme A in the cytosol. isotetradecanoyl-glycerol-3-phosphate O-acyltransferase (EC 2.3.1.15), encoded by g.31510.CDS.1249 or (g.31510.CDS.2467 and g.31510.CDS.3775). MetaNetX MNXR28664.
- 1-isotetradecanoyl-sn-glycerol 3-phosphate (12-methyl-tridecanoyl, iso-C14) + fa1coa,Iso-C14:0 CoA Isotetradecanoyl-CoA → Coenzyme A + proton + 1,2-diisotetradecanoyl-sn-glycerol 3-phosphate (12-methyl-tridecanoyl, iso-C14) in the cytosol. isotetradecanoyl-1-acylglycerol-3-phosphate O-acyltransferase (EC 2.3.1.51), encoded by g.31510.CDS.3400 or g.31510.CDS.1277. MetaNetX MNXR28673.
- CTP + proton + 1,2-diisotetradecanoyl-sn-glycerol 3-phosphate (12-methyl-tridecanoyl, iso-C14) → CDP-1,2-diisotetradecanoylglycerol (12-methyl-tridecanoyl, iso-C14) + Diphosphate in the cytosol. isotetradecanoyl-phosphatidate cytidylyltransferase (EC 2.7.7.41), encoded by g.31510.CDS.824. MetaNetX MNXR80503.
- CDP-1,2-diisotetradecanoylglycerol (12-methyl-tridecanoyl, iso-C14) + Glycerol 3-phosphate → CMP + proton + Phosphatidylglycerophosphate (12-methyltridecanoyl, iso-C14) in the cytosol. isotetradecanoyl-CDPdiacylglycerolsn-glycerol-3-phosphate 3-phosphatidyltransferase (EC 2.7.8.5), encoded by g.31510.CDS.1639. MetaNetX MNXR28718.
- Water + Phosphatidylglycerophosphate (12-methyltridecanoyl, iso-C14) → Phosphatidylglycerol (12-methyltridecanoyl, iso-C14) + hydrogenphosphate in the cytosol. isotetradecanoyl-Phosphatidylglycerophosphate phosphohydrolase (EC 3.1.3.27), encoded by g.31510.CDS.2186. MetaNetX MNXR28724.
- CDP-1,2-diisotetradecanoylglycerol (12-methyl-tridecanoyl, iso-C14) + L-serine → CMP + proton + Phosphatidylserine (12-methyl-tridecanoyl, iso-C14) in the cytosol. isotetradecanoyl-CDPdiacylglycerol-serine O-phosphatidyltransferase (EC 2.7.8.8), encoded by g.31510.CDS.3940. MetaNetX MNXR28685.
- proton + Phosphatidylserine (12-methyl-tridecanoyl, iso-C14) → Carbon dioxide + Phosphatidylethanolamine (12-methyl-tridecanoyl, iso-C14) in the cytosol. isotetradecanoyl-phosphatidylserine decarboxylase (EC 4.1.1.65), encoded by g.31510.CDS.769. MetaNetX MNXR28691.
- Glycerol 3-phosphate + proton + fa3coa,Iso-C15:0 CoA Isopentadecanoyl-CoA → 1-isopentadecanoyl-sn-glycerol 3-phosphate (13-methyl-tetradecanoyl, iso-C15) + Coenzyme A in the cytosol. isopentadecanoyl-glycerol-3-phosphate O-acyltransferase (EC 2.3.1.15), encoded by g.31510.CDS.1249 or (g.31510.CDS.2467 and g.31510.CDS.3775). MetaNetX MNXR28665.
- 1-isopentadecanoyl-sn-glycerol 3-phosphate (13-methyl-tetradecanoyl, iso-C15) + fa3coa,Iso-C15:0 CoA Isopentadecanoyl-CoA → Coenzyme A + proton + 1,2-diisopentadecanoyl-sn-glycerol 3-phosphate (13-methyl-tetradecanoyl, iso-C15) in the cytosol. isopentadecanoyl-1-acylglycerol-3-phosphate O-acyltransferase (EC 2.3.1.51), encoded by g.31510.CDS.3400 or g.31510.CDS.1277. MetaNetX MNXR28674.
- CTP + proton + 1,2-diisopentadecanoyl-sn-glycerol 3-phosphate (13-methyl-tetradecanoyl, iso-C15) → CDP-1,2-diisopentadecanoylglycerol (13-methyl-tetradecanoyl, iso-C15) + Diphosphate in the cytosol. isopentadecanoyl-phosphatidate cytidylyltransferase (EC 2.7.7.41), encoded by g.31510.CDS.824. MetaNetX MNXR80504.
- CDP-1,2-diisopentadecanoylglycerol (13-methyl-tetradecanoyl, iso-C15) + Glycerol 3-phosphate → CMP + proton + Phosphatidylglycerophosphate (13-methyltetradecanoyl, iso-C15) in the cytosol. isopentadecanoyl-CDPdiacylglycerolsn-glycerol-3-phosphate 3-phosphatidyltransferase (EC 2.7.8.5), encoded by g.31510.CDS.1639. MetaNetX MNXR28719.
- Water + Phosphatidylglycerophosphate (13-methyltetradecanoyl, iso-C15) → Phosphatidylglycerol (13-methyltetradecanoyl, iso-C15) + hydrogenphosphate in the cytosol. isopentadecanoyl-Phosphatidylglycerophosphate phosphohydrolase (EC 3.1.3.27), encoded by g.31510.CDS.2186. MetaNetX MNXR28725.
- CDP-1,2-diisopentadecanoylglycerol (13-methyl-tetradecanoyl, iso-C15) + L-serine → CMP + proton + Phosphatidylserine (13-methyl-tetradecanoyl, iso-C15) in the cytosol. isopentadecanoyl-CDPdiacylglycerol-serine O-phosphatidyltransferase (EC 2.7.8.8), encoded by g.31510.CDS.3940. MetaNetX MNXR28686.
- proton + Phosphatidylserine (13-methyl-tetradecanoyl, iso-C15) → Carbon dioxide + Phosphatidylethanolamine (13-methyl-tetradecanoyl, iso-C15) in the cytosol. isopentadecanoyl-phosphatidylserine decarboxylase (EC 4.1.1.65), encoded by g.31510.CDS.769. MetaNetX MNXR28692.
- Glycerol 3-phosphate + proton + fa6coa,Iso-C16:0 CoA Isohexadecanoyl-CoA → 1-isohexadecanoyl-sn-glycerol 3-phosphate (14-methyl-pentadecanoyl, iso-C16) + Coenzyme A in the cytosol. isohexadecanoyl-glycerol-3-phosphate O-acyltransferase (EC 2.3.1.15), encoded by g.31510.CDS.1249 or (g.31510.CDS.2467 and g.31510.CDS.3775). MetaNetX MNXR28667.
- 1-isohexadecanoyl-sn-glycerol 3-phosphate (14-methyl-pentadecanoyl, iso-C16) + fa6coa,Iso-C16:0 CoA Isohexadecanoyl-CoA → Coenzyme A + proton + 1,2-diisohexadecanoyl-sn-glycerol 3-phosphate (14-methyl-pentadecanoyl, iso-C16) in the cytosol. isohexadecanoyl-1-acylglycerol-3-phosphate O-acyltransferase (EC 2.3.1.51), encoded by g.31510.CDS.1277 or g.31510.CDS.3400. MetaNetX MNXR28676.
- CTP + proton + 1,2-diisohexadecanoyl-sn-glycerol 3-phosphate (14-methyl-pentadecanoyl, iso-C16) → CDP-1,2-diisohexadecanoylglycerol (14-methyl-pentadecanoyl, iso-C16) + Diphosphate in the cytosol. isohexadecanoyl-phosphatidate cytidylyltransferase (EC 2.7.7.41), encoded by g.31510.CDS.824. MetaNetX MNXR80506.
- CDP-1,2-diisohexadecanoylglycerol (14-methyl-pentadecanoyl, iso-C16) + Glycerol 3-phosphate → CMP + proton + Phosphatidylglycerophosphate (14-methylpentadecanoyl, iso-C16) in the cytosol. isohexadecanoyl-CDPdiacylglycerolsn-glycerol-3-phosphate 3-phosphatidyltransferase (EC 2.7.8.5), encoded by g.31510.CDS.1639. MetaNetX MNXR28721.
- Water + Phosphatidylglycerophosphate (14-methylpentadecanoyl, iso-C16) → Phosphatidylglycerol (14-methylpentadecanoyl, iso-C16) + hydrogenphosphate in the cytosol. isohexadecanoyl-Phosphatidylglycerophosphate phosphohydrolase (EC 3.1.3.27), encoded by g.31510.CDS.2186. MetaNetX MNXR28727.
- CDP-1,2-diisohexadecanoylglycerol (14-methyl-pentadecanoyl, iso-C16) + L-serine → CMP + proton + Phosphatidylserine (14-methyl-pentadecanoyl, iso-C16) in the cytosol. isohexadecanoyl-CDPdiacylglycerol-serine O-phosphatidyltransferase (EC 2.7.8.8), encoded by g.31510.CDS.3940. MetaNetX MNXR28688.
- proton + Phosphatidylserine (14-methyl-pentadecanoyl, iso-C16) → Carbon dioxide + Phosphatidylethanolamine (14-methyl-pentadecanoyl, iso-C16) in the cytosol. isohexadecanoyl-phosphatidylserine decarboxylase (EC 4.1.1.65), encoded by g.31510.CDS.769. MetaNetX MNXR28694.
- Glycerol 3-phosphate + fa11coa, Iso-C17:0 CoA Isoheptadecanoyl-CoA → 1-isoheptadecanoyl-sn-glycerol 3-phosphate (15-methyl-hexadecanoyl, iso-C17) + Coenzyme A in the cytosol. isoheptadecanoyl-glycerol-3-phosphate O-acyltransferase (EC 2.3.1.15), encoded by g.31510.CDS.1249 or (g.31510.CDS.2467 and g.31510.CDS.3775). MetaNetX MNXR28662.
- 1-isoheptadecanoyl-sn-glycerol 3-phosphate (15-methyl-hexadecanoyl, iso-C17) + fa11coa, Iso-C17:0 CoA Isoheptadecanoyl-CoA → Coenzyme A + 1,2-diisoheptadecanoyl-sn-glycerol 3-phosphate (15-methyl-hexadecanoyl, iso-C17) in the cytosol. isoheptadecanoyl-1-acylglycerol-3-phosphate O-acyltransferase (EC 2.3.1.51), encoded by g.31510.CDS.3400 or g.31510.CDS.1277. MetaNetX MNXR28672.
- CTP + proton + 1,2-diisoheptadecanoyl-sn-glycerol 3-phosphate (15-methyl-hexadecanoyl, iso-C17) → CDP-1,2-diisoheptadecanoylglycerol (15-methyl-hexadecanoyl, iso-C17) + Diphosphate in the cytosol. isoheptadecanoyl-phosphatidate cytidylyltransferase (EC 2.7.7.41), encoded by g.31510.CDS.824. MetaNetX MNXR80501.
- CDP-1,2-diisoheptadecanoylglycerol (15-methyl-hexadecanoyl, iso-C17) + Glycerol 3-phosphate → CMP + proton + Phosphatidylglycerophosphate (15-methyl-hexadecanoyl, iso-C17) in the cytosol. isoheptadecanoyl-CDPdiacylglycerolsn-glycerol-3-phosphate 3-phosphatidyltransferase (EC 2.7.8.5), encoded by g.31510.CDS.1639. MetaNetX MNXR28716.
- Water + Phosphatidylglycerophosphate (15-methyl-hexadecanoyl, iso-C17) → Phosphatidylglycerol (15-methyl-hexadecanoyl, iso-C17) + hydrogenphosphate in the cytosol. isoheptadecanoyl-Phosphatidylglycerophosphate phosphohydrolase (EC 3.1.3.27), encoded by g.31510.CDS.2186. MetaNetX MNXR28722.
- CDP-1,2-diisoheptadecanoylglycerol (15-methyl-hexadecanoyl, iso-C17) + L-serine → CMP + proton + Phosphatidylserine (15-methyl-hexadecanoyl, iso-C17) in the cytosol. isoheptadecanoyl-CDPdiacylglycerol-serine O-phosphatidyltransferase (EC 2.7.8.8), encoded by g.31510.CDS.3940. MetaNetX MNXR28683.
- proton + Phosphatidylserine (15-methyl-hexadecanoyl, iso-C17) → Carbon dioxide + Phosphatidylethanolamine (15-methyl-hexadecanoyl, iso-C17) in the cytosol. isoheptadecanoyl-phosphatidylserine decarboxylase (EC 4.1.1.65), encoded by g.31510.CDS.769. MetaNetX MNXR28689.
- Glycerol 3-phosphate + Nicotinamide adenine dinucleotide phosphate → Dihydroxyacetone phosphate + proton + Nicotinamide adenine dinucleotide phosphate - reduced in the cytosol. glycerol-3-phosphate dehydrogenase (NADP) (EC 1.1.1.94), encoded by g.31510.CDS.1079 or g.31510.CDS.1079. Rhea 11099; KEGG R00844; MetaNetX MNXR99877.
- Glycerol 3-phosphate + Ubiquinone-8 → Dihydroxyacetone phosphate + Ubiquinol-8 in the cytosol. glycerol-3-phosphate dehydrogenase (ubiquinone-8) (EC 1.1.99.5), encoded by g.31510.CDS.3285 or (g.31510.CDS.1522 and unknown gene). MetaNetX MNXR69074.
- Glycerol 3-phosphate + Menaquinone 8 → Dihydroxyacetone phosphate + Menaquinol 8 in the cytosol. glycerol-3-phosphate dehydrogenase (menaquinone-8) (EC 1.1.99.5), encoded by g.31510.CDS.3285 or (g.31510.CDS.1522 and unknown gene). MetaNetX MNXR26706.
- 2-Demethylmenaquinone 8 + Glycerol 3-phosphate → 2-Demethylmenaquinol 8 + Dihydroxyacetone phosphate in the cytosol. glycerol-3-phosphate dehydrogenase (demethylmenaquinone-8) (EC 1.1.99.5), encoded by g.31510.CDS.3285 or (unknown gene and g.31510.CDS.1522). MetaNetX MNXR69075.
- Flavin adenine dinucleotide oxidized + Glycerol 3-phosphate → Dihydroxyacetone phosphate + Flavin adenine dinucleotide reduced in the cytosol. glycerol 3 phosphate dehydrogenase FAD irreversible, encoded by g.31510.CDS.1522 or g.31510.CDS.3285.
- CDP-1,2-ditetradecanoylglycerol + L-serine → CMP + proton + phosphatidylserine (ditetradecanoyl, n-C14:0) in the cytosol. Phosphatidylserine syntase (n-C14:0) (EC 2.7.8.8), encoded by g.31510.CDS.3940. MetaNetX MNXR69813.
- proton + phosphatidylserine (ditetradecanoyl, n-C14:0) → Carbon dioxide + phosphatidylethanolamine (ditetradecanoyl, n-C14:0) in the cytosol. Phosphatidylserine decarboxylase (n-C14:0) (EC 4.1.1.65), encoded by g.31510.CDS.769. MetaNetX MNXR69802.
- ATP + Coenzyme A + Pimelate → AMP + Pimeloyl-CoA + Diphosphate in the cytosol. 6-carboxyhexanoate-CoA ligase (EC 6.2.1.14), no gene assigned. MetaNetX MNXR1141.
- 1,2-Diacyl-sn-glycerol (didodecanoyl, n-C12:0) + ATP → ADP + proton + 1,2-didodecanoyl-sn-glycerol 3-phosphate in the cytosol. diacylglycerol kinase (n-C12:0) (EC 2.7.1.107), encoded by g.31510.CDS.1166. MetaNetX MNXR94179.
- 1,2-Diacyl-sn-glycerol (ditetradecanoyl, n-C14:0) + ATP → ADP + proton + 1,2-ditetradecanoyl-sn-glycerol 3-phosphate in the cytosol. diacylglycerol kinase (n-C14:0) (EC 2.7.1.107), encoded by g.31510.CDS.1166. MetaNetX MNXR94180.
- 1,2-Diacyl-sn-glycerol (ditetradec-7-enoyl, n-C14:1) + ATP → ADP + proton + 1,2-ditetradec-7-enoyl-sn-glycerol 3-phosphate in the cytosol. diacylglycerol kinase (n-C14:1) (EC 2.7.1.107), encoded by g.31510.CDS.1166. MetaNetX MNXR94181.
- 1,2-Diacyl-sn-glycerol (dihexadecanoyl, n-C16:0) + ATP → ADP + proton + 1,2-dihexadecanoyl-sn-glycerol 3-phosphate in the cytosol. diacylglycerol kinase (n-C16:0) (EC 2.7.1.107), encoded by g.31510.CDS.1166. MetaNetX MNXR82117.
- 1,2-Diacyl-sn-glycerol (dihexadec-9-enoyl, n-C16:1) + ATP → ADP + proton + 1,2-dihexadec-9-enoyl-sn-glycerol 3-phosphate in the cytosol. diacylglycerol kinase (n-C16:1) (EC 2.7.1.107), encoded by g.31510.CDS.1166. MetaNetX MNXR94182.
- 1,2-Diacyl-sn-glycerol (dioctadecanoyl, n-C18:0) + ATP → ADP + proton + 1,2-dioctadecanoyl-sn-glycerol 3-phosphate in the cytosol. diacylglycerol kinase (n-C18:0) (EC 2.7.1.107), encoded by g.31510.CDS.1166. MetaNetX MNXR94183.
- 1,2-Diacyl-sn-glycerol (dioctadec-11-enoyl, n-C18:1) + ATP → ADP + proton + 1,2-dioctadec-11-enoyl-sn-glycerol 3-phosphate in the cytosol. diacylglycerol kinase (n-C18:1) (EC 2.7.1.107), encoded by g.31510.CDS.1166. MetaNetX MNXR94184.
- sn-Glycero-3-phosphocholine + Water → Choline + Glycerol 3-phosphate + proton in the cytosol. Glycerophosphodiester Phosphodiesterase (Glycerophosphocholine) (EC 3.1.4.2, 3.1.4.46), encoded by g.31510.CDS.3281 or g.31510.CDS.1089. Rhea 16064; KEGG R01030; MetaNetX MNXR100410.
- 1,2-Dianteisoheptadecanoyl-sn-glycerol + ATP → ADP + proton + 1,2-dianteisoheptadecanoyl-sn-glycerol 3-phosphate (14-methyl-hexadecanoyl, anteiso-C17) in the cytosol. anteisoheptadecanoyl-Diacylglycerol kinase (EC 2.7.1.107), encoded by g.31510.CDS.1166. MetaNetX MNXR28711.
- 1,2-Dianteisopentadecanoyl-sn-glycerol + ATP → ADP + proton + 1,2-dianteisopentadecanoyl-sn-glycerol 3-phosphate (12-methyl-tetradecanoyl, anteiso-C15) in the cytosol. anteisopentadecanoyl-Diacylglycerol kinase (EC 2.7.1.107), encoded by g.31510.CDS.1166. MetaNetX MNXR28714.
- 1,2-Diisoheptadecanoyl-sn-glycerol + ATP → ADP + proton + 1,2-diisoheptadecanoyl-sn-glycerol 3-phosphate (15-methyl-hexadecanoyl, iso-C17) in the cytosol. isoheptadecanoyl-Diacylglycerol kinase (EC 2.7.1.107), encoded by g.31510.CDS.1166. MetaNetX MNXR28710.
- 1,2-Diisohexadecanoyl-sn-glycerol + ATP → ADP + proton + 1,2-diisohexadecanoyl-sn-glycerol 3-phosphate (14-methyl-pentadecanoyl, iso-C16) in the cytosol. isohexadecanoyl-Diacylglycerol kinase (EC 2.7.1.107), encoded by g.31510.CDS.1166. MetaNetX MNXR28715.
- 1,2-Diisopentadecanoyl-sn-glycerol + ATP → ADP + proton + 1,2-diisopentadecanoyl-sn-glycerol 3-phosphate (13-methyl-tetradecanoyl, iso-C15) in the cytosol. isopentadecanoyl-Diacylglycerol kinase (EC 2.7.1.107), encoded by g.31510.CDS.1166. MetaNetX MNXR28713.
- 1,2-Diisotetradecanoyl-sn-glycerol + ATP → ADP + proton + 1,2-diisotetradecanoyl-sn-glycerol 3-phosphate (12-methyl-tridecanoyl, iso-C14) in the cytosol. isotetradecanoyl-Diacylglycerol kinase (EC 2.7.1.107), encoded by g.31510.CDS.1166. MetaNetX MNXR28712.
- 1-Acyl-sn-glycero-3-phosphoethanolamine (n-C12:0) + Water → laurate + sn-Glycero-3-phosphoethanolamine + proton in the cytosol. Lysophospholipase L1 (2-acylglycerophosphoethanolamine, n-C12:0) (EC 3.1.1.5), encoded by g.31510.CDS.1329. MetaNetX MNXR94194.
- sn-Glycero-3-phosphoethanolamine + Water → Ethanolamine + Glycerol 3-phosphate + proton in the cytosol. Glycerophosphodiester phosphodiesterase (Glycerophosphoethanolamine) (EC 3.1.4.46), encoded by g.31510.CDS.3281 or g.31510.CDS.1089. MetaNetX MNXR2803.
- 1-Acyl-sn-glycero-3-phosphoethanolamine (n-C14:0) + Water → sn-Glycero-3-phosphoethanolamine + proton + tetradecanoate (n-C14:0) in the cytosol. Lysophospholipase L1 (2-acylglycerophosphoethanolamine, n-C14:0) (EC 3.1.1.5), encoded by g.31510.CDS.1329. MetaNetX MNXR3277.
- 1-Acyl-sn-glycero-3-phosphoethanolamine (n-C14:1) + Water → sn-Glycero-3-phosphoethanolamine + proton + tetradecenoate (n-C14:1) in the cytosol. Lysophospholipase L1 (2-acylglycerophosphoethanolamine, n-C14:1) (EC 3.1.1.5), encoded by g.31510.CDS.1329. MetaNetX MNXR94195.
- 1-Acyl-sn-glycero-3-phosphoethanolamine (n-C16:0) + Water → sn-Glycero-3-phosphoethanolamine + proton + Hexadecanoate (n-C16:0) in the cytosol. Lysophospholipase L1 (2-acylglycerophosphoethanolamine, n-C16:0) (EC 3.1.1.5), encoded by g.31510.CDS.1329. MetaNetX MNXR3279.
- 1-Acyl-sn-glycero-3-phosphoethanolamine (n-C16:1) + Water → sn-Glycero-3-phosphoethanolamine + proton + Hexadecenoate (n-C16:1) in the cytosol. Lysophospholipase L1 (2-acylglycerophosphoethanolamine, n-C16:1) (EC 3.1.1.5), encoded by g.31510.CDS.1329. MetaNetX MNXR94196.
- 1-Acyl-sn-glycero-3-phosphoethanolamine (n-C18:0) + Water → sn-Glycero-3-phosphoethanolamine + proton + octadecanoate (n-C18:0) in the cytosol. Lysophospholipase L1 (2-acylglycerophosphoethanolamine, n-C18:0) (EC 3.1.1.5), encoded by g.31510.CDS.1329. MetaNetX MNXR80382.
- 1-Acyl-sn-glycero-3-phosphoethanolamine (n-C18:1) + Water → sn-Glycero-3-phosphoethanolamine + proton + octadecenoate (n-C18:1) in the cytosol. Lysophospholipase L1 (2-acylglycerophosphoethanolamine, n-C18:1) (EC 3.1.1.5), encoded by g.31510.CDS.1329. MetaNetX MNXR80383.
- 1-Acyl-sn-glycero-3-phosphoglycerol (n-C12:0) + Water → laurate + Glycerophosphoglycerol + proton in the cytosol. Lysophospholipase L1 (2-acylglycerophosphoglycerol, n-C12:0) (EC 3.1.1.5), encoded by g.31510.CDS.1329. MetaNetX MNXR94197.
- Glycerophosphoglycerol + Water → Glycerol 3-phosphate + Glycerol + proton in the cytosol. Glycerophosphodiester phosphodiesterase (Glycerophosphoglycerol) (EC 3.1.4.46), encoded by g.31510.CDS.3281 or g.31510.CDS.1089. MetaNetX MNXR69183.
- 1-Acyl-sn-glycero-3-phosphoglycerol (n-C14:0) + Water → Glycerophosphoglycerol + proton + tetradecanoate (n-C14:0) in the cytosol. Lysophospholipase L1 (2-acylglycerophosphoglycerol, n-C14:0) (EC 3.1.1.5), encoded by g.31510.CDS.1329. MetaNetX MNXR94198.
- 1-Acyl-sn-glycero-3-phosphoglycerol (n-C14:1) + Water → Glycerophosphoglycerol + proton + tetradecenoate (n-C14:1) in the cytosol. Lysophospholipase L1 (2-acylglycerophosphoglycerol, n-C14:1) (EC 3.1.1.5), encoded by g.31510.CDS.1329. MetaNetX MNXR94199.
- 1-Acyl-sn-glycero-3-phosphoglycerol (n-C16:0) + Water → Glycerophosphoglycerol + proton + Hexadecanoate (n-C16:0) in the cytosol. Lysophospholipase L1 (2-acylglycerophosphoglycerol, n-C16:0) (EC 3.1.1.5), encoded by g.31510.CDS.1329. MetaNetX MNXR94200.
- 1-Acyl-sn-glycero-3-phosphoglycerol (n-C16:1) + Water → Glycerophosphoglycerol + proton + Hexadecenoate (n-C16:1) in the cytosol. Lysophospholipase L1 (2-acylglycerophosphoglycerol, n-C16:1) (EC 3.1.1.5), encoded by g.31510.CDS.1329. MetaNetX MNXR94201.
- 1-Acyl-sn-glycero-3-phosphoglycerol (n-C18:0) + Water → Glycerophosphoglycerol + proton + octadecanoate (n-C18:0) in the cytosol. Lysophospholipase L1 (2-acylglycerophosphoglycerol, n-C18:0) (EC 3.1.1.5), encoded by g.31510.CDS.1329. MetaNetX MNXR94202.
- 1-Acyl-sn-glycero-3-phosphoglycerol (n-C18:1) + Water → Glycerophosphoglycerol + proton + octadecenoate (n-C18:1) in the cytosol. Lysophospholipase L1 (2-acylglycerophosphoglycerol, n-C18:1) (EC 3.1.1.5), encoded by g.31510.CDS.1329. MetaNetX MNXR69346.
- 2-dodecanoyl-sn-glycerol 3-phosphate + Water → laurate + Glycerol 3-phosphate + 2 proton in the cytosol. Lysophospholipase L2 (2-acylglycerophosphotidate, n-C12:0) (EC 3.1.1.5), encoded by g.31510.CDS.1329. MetaNetX MNXR69347.
- 2-tetradecanoyl-sn-glycerol 3-phosphate + Water → Glycerol 3-phosphate + 2 proton + tetradecanoate (n-C14:0) in the cytosol. Lysophospholipase L2 (2-acylglycerophosphotidate, n-C14:0) (EC 3.1.1.5), encoded by g.31510.CDS.1329. MetaNetX MNXR69348.
- 2-tetradec-7-enoyl-sn-glycerol 3-phosphate + Water → Glycerol 3-phosphate + 2 proton + tetradecenoate (n-C14:1) in the cytosol. Lysophospholipase L2 (2-acylglycerophosphotidate, n-C14:1) (EC 3.1.1.5), encoded by g.31510.CDS.1329. MetaNetX MNXR69349.
- 2-hexadecanoyl-sn-glycerol 3-phosphate + Water → Glycerol 3-phosphate + 2 proton + Hexadecanoate (n-C16:0) in the cytosol. Lysophospholipase L2 (2-acylglycerophosphotidate, n-C16:0) (EC 3.1.1.5), encoded by g.31510.CDS.1329. MetaNetX MNXR83224.
- 2-hexadec-9-enoyl-sn-glycerol 3-phosphate + Water → Glycerol 3-phosphate + 2 proton + Hexadecenoate (n-C16:1) in the cytosol. Lysophospholipase L2 (2-acylglycerophosphotidate, n-C16:1) (EC 3.1.1.5), encoded by g.31510.CDS.1329. MetaNetX MNXR80385.
- 2-octadecanoyl-sn-glycerol 3-phosphate + Water → Glycerol 3-phosphate + 2 proton + octadecanoate (n-C18:0) in the cytosol. Lysophospholipase L2 (2-acylglycerophosphotidate, n-C18:0) (EC 3.1.1.5), encoded by g.31510.CDS.1329. MetaNetX MNXR83225.
- 2-octadec-11-enoyl-sn-glycerol 3-phosphate + Water → Glycerol 3-phosphate + 2 proton + octadecenoate (n-C18:1) in the cytosol. Lysophospholipase L2 (2-acylglycerophosphotidate, n-C18:1) (EC 3.1.1.5), encoded by g.31510.CDS.1329. MetaNetX MNXR69352.
- 2-Acyl-sn-glycero-3-phosphoethanolamine (n-C12:0) + Water → laurate + sn-Glycero-3-phosphoethanolamine + proton in the cytosol. Lysophospholipase L2 (2-acylglycerophosphoethanolamine, n-C12:0) (EC 3.1.1.5), encoded by g.31510.CDS.1329. MetaNetX MNXR94217.
- 2-Acyl-sn-glycero-3-phosphoethanolamine (n-C14:0) + Water → sn-Glycero-3-phosphoethanolamine + proton + tetradecanoate (n-C14:0) in the cytosol. Lysophospholipase L2 (2-acylglycerophosphoethanolamine, n-C14:0) (EC 3.1.1.5), encoded by g.31510.CDS.1329. MetaNetX MNXR3312.
- 2-Acyl-sn-glycero-3-phosphoethanolamine (n-C14:1) + Water → sn-Glycero-3-phosphoethanolamine + proton + tetradecenoate (n-C14:1) in the cytosol. Lysophospholipase L2 (2-acylglycerophosphoethanolamine, n-C14:1) (EC 3.1.1.5), encoded by g.31510.CDS.1329. MetaNetX MNXR94218.
- 2-Acyl-sn-glycero-3-phosphoethanolamine (n-C16:0) + Water → sn-Glycero-3-phosphoethanolamine + proton + Hexadecanoate (n-C16:0) in the cytosol. Lysophospholipase L2 (2-acylglycerophosphoethanolamine, n-C16:0) (EC 3.1.1.5), encoded by g.31510.CDS.1329. MetaNetX MNXR69370.
- 2-Acyl-sn-glycero-3-phosphoethanolamine (n-C16:1) + Water → sn-Glycero-3-phosphoethanolamine + proton + Hexadecenoate (n-C16:1) in the cytosol. Lysophospholipase L2 (2-acylglycerophosphoethanolamine, n-C16:1) (EC 3.1.1.5), encoded by g.31510.CDS.1329. MetaNetX MNXR94219.
- 2-Acyl-sn-glycero-3-phosphoethanolamine (n-C18:0) + Water → sn-Glycero-3-phosphoethanolamine + proton + octadecanoate (n-C18:0) in the cytosol. Lysophospholipase L2 (2-acylglycerophosphoethanolamine, n-C18:0) (EC 3.1.1.5), encoded by g.31510.CDS.1329. MetaNetX MNXR69371.
- 2-Acyl-sn-glycero-3-phosphoethanolamine (n-C18:1) + Water → sn-Glycero-3-phosphoethanolamine + proton + octadecenoate (n-C18:1) in the cytosol. Lysophospholipase L2 (2-acylglycerophosphoethanolamine, n-C18:1) (EC 3.1.1.5), encoded by g.31510.CDS.1329. MetaNetX MNXR94220.
- 2-Acyl-sn-glycero-3-phosphoglycerol (n-C12:0) + Water → laurate + Glycerophosphoglycerol + proton in the cytosol. Lysophospholipase L2 (2-acylglycerophosphoglycerol, n-C12:0) (EC 3.1.1.5), encoded by g.31510.CDS.1329. MetaNetX MNXR94221.
- 2-Acyl-sn-glycero-3-phosphoglycerol (n-C14:0) + Water → Glycerophosphoglycerol + proton + tetradecanoate (n-C14:0) in the cytosol. Lysophospholipase L2 (2-acylglycerophosphoglycerol, n-C14:0) (EC 3.1.1.5), encoded by g.31510.CDS.1329. MetaNetX MNXR94222.
- 2-Acyl-sn-glycero-3-phosphoglycerol (n-C14:1) + Water → Glycerophosphoglycerol + proton + tetradecenoate (n-C14:1) in the cytosol. Lysophospholipase L2 (2-acylglycerophosphoglycerol, n-C14:1) (EC 3.1.1.5), encoded by g.31510.CDS.1329. MetaNetX MNXR94223.
- 2-Acyl-sn-glycero-3-phosphoglycerol (n-C16:0) + Water → Glycerophosphoglycerol + proton + Hexadecanoate (n-C16:0) in the cytosol. Lysophospholipase L2 (2-acylglycerophosphoglycerol, n-C16:0) (EC 3.1.1.5), encoded by g.31510.CDS.1329. MetaNetX MNXR94224.
- 2-Acyl-sn-glycero-3-phosphoglycerol (n-C16:1) + Water → Glycerophosphoglycerol + proton + Hexadecenoate (n-C16:1) in the cytosol. Lysophospholipase L2 (2-acylglycerophosphoglycerol, n-C16:1) (EC 3.1.1.5), encoded by g.31510.CDS.1329. MetaNetX MNXR94225.
- 2-Acyl-sn-glycero-3-phosphoglycerol (n-C18:0) + Water → Glycerophosphoglycerol + proton + octadecanoate (n-C18:0) in the cytosol. Lysophospholipase L2 (2-acylglycerophosphoglycerol, n-C18:0) (EC 3.1.1.5), encoded by g.31510.CDS.1329. MetaNetX MNXR94226.
- 2-Acyl-sn-glycero-3-phosphoglycerol (n-C18:1) + Water → Glycerophosphoglycerol + proton + octadecenoate (n-C18:1) in the cytosol. Lysophospholipase L2 (2-acylglycerophosphoglycerol, n-C18:1) (EC 3.1.1.5), encoded by g.31510.CDS.1329. MetaNetX MNXR94227.
- CTP + O-phosphonatoethanaminium(1-) + proton → CDP-ethanolamine(1-) + Diphosphate in the cytosol. Phosphoethanolamine Cytidyltransferase (EC 2.7.7.14), encoded by g.31510.CDS.166. Rhea 24595; KEGG R02038; MetaNetX MNXR102498.

Subsystem: Glycerophospholipid metabolism